# Nitrogen cycle - Denitratisoma sp. DHT3
KEGG pathway deni01310
Organism: Denitratisoma sp. DHT3 (Prokaryotes > Bacteria > Betaproteobacteria > Denitratisoma)
Derived from the reference map by orthology, which does not show that the pathway is active here.
Only part of this genome's gene assignments is listed here.
Class: Pathway map

Assimilatory nitrate reduction, nitrate => ammonia (module M00531, complete in this genome)
1) Nitrate => Nitrite. Nitrite + Acceptor + H2O <=> Nitrate + Reduced acceptor (R00798, EC 1.7.99.-). Catalysed by nitrate reductase / nitrite oxidoreductase, beta subunit: narH (B9N43_07445); assimilatory nitrate reductase catalytic subunit: B9N43_01375; nitrate reductase gamma subunit: narI (B9N43_07455).
2) Nitrite => Ammonia. Ammonia + 3 NAD+ + 2 H2O <=> Nitrite + 3 NADH + 3 H+ (R00787, EC 1.7.1.4). Catalysed by nitrite reductase [NAD(P)H] small subunit: nirD (B9N43_01370). Alternatively: Ammonia + 3 NADP+ + 2 H2O <=> Nitrite + 3 NADPH + 3 H+ (R00789, EC 1.7.1.4). Catalysed by nitrite reductase [NAD(P)H] small subunit: nirD.

Further reactions
* Nitrate => Nitrite. Nitrate + Hydroquinone <=> Nitrite + Quinone + H2O (R09497, EC 1.7.5.1). Catalysed by nitrate reductase / nitrite oxidoreductase, beta subunit: narH; nitrate reductase gamma subunit: narI.

Modules complete in this genome
* Assimilatory nitrate reduction, nitrate => ammonia (M00531)
